One subsystem of AGORA2 Streptococcus pneumoniae GA47688, a genome-scale metabolic model of Streptococcus pneumoniae GA47688, version 2.01: 9 reactions and 1 gene.

reaction | equation | compartment | EC | gene rule | PMID
1-deoxy-D-xylulose 5-phosphate synthase | Glyceraldehyde 3-phosphate + H+ + Pyruvate → CO2 + 1-deoxy-D-xylulose 5-phosphate | cytosol | 4.1.3.37 | - | -
1-deoxy-D-xylulose reductoisomerase | 1-deoxy-D-xylulose 5-phosphate + H+ + NADPH → 2-C-methyl-D-erythritol 4-phosphate + NADP+ | cytosol | 1.1.1.267 | - | -
2-C-methyl-D-erythritol 4-phosphate cytidylyltransferase | 2-C-methyl-D-erythritol 4-phosphate + CTP + H+ → 4-(cytidine 5-diphospho)-2-C-methyl-D-erythritol + Diphosphate | cytosol | 2.7.7.60 | SPAR103_RS06625 | -
4-(cytidine 5-diphospho)-2-C-methyl-D-erythritol kinase | 4-(cytidine 5-diphospho)-2-C-methyl-D-erythritol + ATP → 2-phospho-4-(cytidine 5-diphospho)-2-C-methyl-D-erythritol + ADP + H+ | cytosol | 2.7.1.148 | - | -
2-C-methyl-D-erythritol 2,4-cyclodiphosphate synthase | 2-phospho-4-(cytidine 5-diphospho)-2-C-methyl-D-erythritol → 2-C-methyl-D-erythritol 2,4-cyclodiphosphate + CMP | cytosol | 4.6.1.12 | - | -
2C-methyl-D-erythritol 2,4 cyclodiphosphate dehydratase | 2-C-methyl-D-erythritol 2,4-cyclodiphosphate + NADH → 1-hydroxy-2-methyl-2-(E)-butenyl 4-diphosphate + H2O + NAD+ | cytosol | 1.17.7.1 | - | -
1-hydroxy-2-methyl-2-(E)-butenyl 4-diphosphate reductase (dmpp) | 1-hydroxy-2-methyl-2-(E)-butenyl 4-diphosphate + H+ + NADH → Dimethylallyl diphosphate + H2O + NAD+ | cytosol | 1.17.1.2 | - | -
prenyl transferase | Farnesyl diphosphate + 4 Isopentenyl diphosphate → all-trans-Heptaprenyl diphosphate + 4 Diphosphate | cytosol | 2.5.1.30 | - | -
all-trans-Heptaprenyltransferase | all-trans-Heptaprenyl diphosphate + Isopentenyl diphosphate → all-trans-Octaprenyl diphosphate + Diphosphate | cytosol | 2.5.1.90 | - | -

Subsystem: Terpenoid backbone biosynthesis